Ascorbate and aldarate metabolism in Staphylococcus warneri
Subsystem of 1292.160 (emmamglass/Bacterial_Pathogens_GENRE_Database), a genome-scale metabolic model of Staphylococcus warneri. It holds 4 reactions and 6 genes.
The model file names no subsystems; reactions are grouped by the subsystem or pathway that their identifiers have in BiGG, VMH, KEGG or MetaCyc, so a group may be only a fragment of its pathway.
The model names genes by KEGG entries, such as sdo:SD1155_00320. These are probably homologs, not this organism's own genes.

reaction | equation | compartment | EC | gene rule | PMID
D-Glucuronolactone:NAD+ oxidoreductase | Glucurone + 2 H2O + NAD ⇌ D-Glucarate + NADH + 3 H+ | cytosol | 1.2.1.3 | sdo:SD1155_00320 or swa:A284_01890 or swa:A284_04405 | -
L-Gulono-1,4-lactone lactonohydrolase | L-Gulonolactone + H2O ⇌ Gulonate + H+ | cytosol | 3.1.1.17, 3.1.1.25 | lyg:C1N55_02070 | -
rxn07486 | L-Ascorbate + Protein N-pros-phosphohistidine ⇌ L-Ascorbate 6-phosphate + Protein histidine | cytosol | 2.7.1.69 | seu:SEQ_0122 | -
L-ascorbate 6-phosphate lactonase | L-Ascorbate 6-phosphate + H2O ⇌ 3-keto-L-gulonate-6-phosphate | cytosol | 3.1.1.- | plh:VT85_18200 | -